# Cardiolipin Biosynthesis CL(i-12:0/i-21:0/i-16:0/i-19:0) (SMP0054164, PW055072)

Organism: Homo sapiens
Category: Disease

## Summary
Cardiolipin (CL) is an important component of the inner mitochondrial membrane where it constitutes about 20% of the total lipid composition. It is essential for the optimal function of numerous enzymes that are involved in mitochondrial energy metabolism. (Wikipedia) Cardiolipin biosynthesis occurs mainly in the mitochondria, but there also exists an alternative synthesis route for CDP-diacylglycerol that takes place in the endoplasmic reticulum. This second route may supplement this pathway. All membrane-localized enzymes are coloured dark green in the image. First, dihydroxyacetone phosphate (or glycerone phosphate) from glycolysis is used by the cytosolic enzyme glycerol-3-phosphate dehydrogenase [NAD(+)] to synthesize sn-glycerol 3-phosphate. Second, the mitochondrial outer membrane enzyme glycerol-3-phosphate acyltransferase esterifies an acyl-group to the sn-1 position of sn-glycerol 3-phosphate to form 1-acyl-sn-glycerol 3-phosphate (lysophosphatidic acid or LPA). Third, the enzyme 1-acyl-sn-glycerol-3-phosphate acyltransferase converts LPA into phosphatidic acid (PA or 1,2-diacyl-sn-glycerol 3-phosphate) by esterifying an acyl-group to the sn-2 position of the glycerol backbone. PA is then transferred to the inner mitochondrial membrane to continue cardiolipin synthesis. Fourth, magnesium-dependent phosphatidate cytidylyltransferase catalyzes the conversion of PA into CDP-diacylglycerol. Fifth, CDP-diacylglycerol--glycerol-3-phosphate 3-phosphatidyltransferase synthesizes phosphatidylglycerophosphate (PGP). Sixth, phosphatidylglycerophosphatase and protein-tyrosine phosphatase dephosphorylates PGP to form phosphatidylglycerol (PG). Last, cardiolipin synthase catalyzes the synthesis of cardiolipin by transferring a phosphatidyl group from a second CDP-diacylglycerol to PG. It requires a divalent metal cation cofactor. Newly synthesized cardiolipins undergo remodeling, a process carried out by the enzyme tafazzin. A mutated tafazzin gene disrupts this post-synthetic remodeling and causes Barth syndrome (BTHS), an X-linked human disease (PMID: 16973164). BTHS patients seem to lack acyl specificity and consequently, many potential cardiolipin species can exist (PMID: 16226238).

## Proteins
Phosphatidate cytidylyltransferase 2 (CDS2, O95674); Cardiolipin synthase (CRLS1, Q9UJA2); CDP-diacylglycerol--glycerol-3-phosphate 3-phosphatidyltransferase, mitochondrial (PGS1, Q32NB8); Glycerol-3-phosphate acyltransferase 1, mitochondrial (GPAM, Q9HCL2); Glycerol-3-phosphate dehydrogenase [NAD(+)], cytoplasmic (GPD1, P21695); Phosphatidylglycerophosphatase and protein-tyrosine phosphatase 1 (PTPMT1, Q8WUK0); 1-acyl-sn-glycerol-3-phosphate acyltransferase epsilon (AGPAT5, Q9NUQ2)

## Metabolites
CDP-DG(i-12:0/i-21:0); CDP-DG(i-16:0/i-19:0); CL(i-12:0/i-21:0/i-16:0/i-19:0); Coenzyme A; Cytidine monophosphate; Cytidine triphosphate; Dihydroxyacetone phosphate; Glycerol 3-phosphate; Hydrogen Ion; Isododecanoyl-CoA; Isoheneicosanoyl-CoA; LPA(i-12:0/0:0); NAD; NADH; PA(i-12:0/i-21:0); PG(i-12:0/i-21:0); PGP(i-12:0/i-21:0); Phosphate; Pyrophosphate; Water

## Reactions
1. NADH + Dihydroxyacetone phosphate + Hydrogen Ion => NAD + Glycerol 3-phosphate; enzyme: Glycerol-3-phosphate dehydrogenase [NAD(+)], cytoplasmic (GPD1)
2. Isododecanoyl-CoA + Glycerol 3-phosphate => Coenzyme A + LPA(i-12:0/0:0); enzyme: Glycerol-3-phosphate acyltransferase 1, mitochondrial (GPAM)
3. LPA(i-12:0/0:0) + Isoheneicosanoyl-CoA => Coenzyme A + PA(i-12:0/i-21:0); enzyme: 1-acyl-sn-glycerol-3-phosphate acyltransferase epsilon (AGPAT5)
4. Cytidine triphosphate + PA(i-12:0/i-21:0) => CDP-DG(i-12:0/i-21:0) + Pyrophosphate; enzyme: Phosphatidate cytidylyltransferase 2 (CDS2); EC 2.7.7.41
5. CDP-DG(i-12:0/i-21:0) + Glycerol 3-phosphate => Cytidine monophosphate + PGP(i-12:0/i-21:0); enzyme: CDP-diacylglycerol--glycerol-3-phosphate 3-phosphatidyltransferase, mitochondrial (PGS1); EC 2.7.8.5
6. Water + PGP(i-12:0/i-21:0) => Phosphate + PG(i-12:0/i-21:0); enzyme: Phosphatidylglycerophosphatase and protein-tyrosine phosphatase 1 (PTPMT1)
7. PG(i-12:0/i-21:0) + CDP-DG(i-16:0/i-19:0) => Cytidine monophosphate + CL(i-12:0/i-21:0/i-16:0/i-19:0); enzyme: Cardiolipin synthase (CRLS1)

## Linked pathways
Glycolysis via Dihydroxyacetone phosphate

## References
PMID 16678169, PMID 21173190, PMID 22409430, PMID 18238778, PMID 16460752, PMID 24549054, PMID 7772607, PMID 14702039, PMID 17974005